Chloroalkane and chloroalkene degradation in Neisseria lactamica (strain 020-06)
Subsystem of Path2Models BMID000000141558, a genome-scale metabolic model of Neisseria lactamica (strain 020-06). It holds 2 reactions and 2 genes.
The model assigns no subsystems; reactions are grouped by the KEGG pathway of their KEGG reaction, so a group may be only a fragment of its pathway. Arrows are two-way because the pipeline did not curate directions.

1. trans-3-Chloro-2-propene-1-ol:NAD+ oxidoreductase (MNXR15972_i), EC 1.1.1.1
   H(+) + NADH(2-) + trans-3-Chloroallyl aldehyde ⇌ 3-chloroprop-2-en-1-ol + NAD(+)  (intracellular)
   Genes: NLA_11390 or NLA_16930

2. cis-3-chloro-2-propene-1-ol:NAD+ oxidoreductase (MNXR15973_i), EC 1.1.1.1
   H(+) + NADH(2-) + cis-3-Chloroallyl aldehyde ⇌ cis-3-chloroprop-2-en-1-ol + NAD(+)  (intracellular)
   Genes: NLA_11390 or NLA_16930

Genes: NLA_11390, NLA_16930